Porphyrin and chlorophyll metabolism in an organism or community that the file does not name
Subsystem of bin14_IDBA_re-assembly_contigs.fa_assembly.RAST.mdl (vicru93/Community-scale-metabolic-modelling-in-AD), a genome-scale metabolic model of an organism or community that the file does not name. It holds 19 reactions and 19 genes.
The model file names no subsystems; reactions are grouped by the subsystem or pathway that their identifiers have in BiGG, VMH, KEGG or MetaCyc, so a group may be only a fragment of its pathway.

reaction | equation | compartment | EC | gene rule | PMID
rxn03384_c0: Uroporphyrinogen I carboxy-lyase | 4 H+ + UroporphyrinogenI → 4 CO2 + CoproporphyrinogenI | cytosol | 4.1.1.37 | bin14_IDBA_re-assembly_contigs.fa_assembly.RAST.CDS.1863_mRNA and bin14_IDBA_re-assembly_contigs.fa_assembly.RAST.CDS.1065 and bin14_IDBA_re-assembly_contigs.fa_assembly.RAST.CDS.1863 and bin14_IDBA_re-assembly_contigs.fa_assembly.RAST.CDS.1065_mRNA | -
rxn03535_c0: ATP:cob(I)yrinic acid-a,c-diamide Cobeta-adenosyltransferase | ATP + H+ + Cob(I)yrinate diamide → Triphosphate + Adenosyl cobyrinate diamide | cytosol | 2.5.1.17 | bin14_IDBA_re-assembly_contigs.fa_assembly.RAST.CDS.1375_mRNA and bin14_IDBA_re-assembly_contigs.fa_assembly.RAST.CDS.1375 | -
rxn42230_c0: [c0] | 2 ATP + Reduced-Flavoproteins + 2 Cbi(II) ⇌ 3 H+ + 2 Triphosphate + 2 Adenosyl cobinamide + Oxidized-Flavoproteins | cytosol | 2.5.1.17 | bin14_IDBA_re-assembly_contigs.fa_assembly.RAST.CDS.1375_mRNA and bin14_IDBA_re-assembly_contigs.fa_assembly.RAST.CDS.1375 | -
rxn01084_c0: ATP:cob(I)alamin Co-beta-adenosyltransferase | ATP + Cbl ⇌ Calomide + Triphosphate | cytosol | 2.5.1.17 | bin14_IDBA_re-assembly_contigs.fa_assembly.RAST.CDS.1375_mRNA and bin14_IDBA_re-assembly_contigs.fa_assembly.RAST.CDS.1375 | -
rxn03536_c0: Adenosyl cobinamide kinase | ATP + Adenosyl cobinamide → Adenosyl cobinamide phosphate + ADP + H+ | cytosol | 2.7.1.156 | - | -
rxn03537_c0: Adenosyl cobinamide phosphate guanyltransferase | GTP + Adenosyl cobinamide phosphate → Adenosylcobinamide-GDP + PPi + H+ | cytosol | 2.7.7.62 | - | -
rxn03538_c0: Adenosylcobalamin 5'-phosphate synthase | alpha-Ribazole + Adenosylcobinamide-GDP → H+ + GMP + Calomide | cytosol | 2.7.8.26 | - | -
rxn00029_c0: 5-aminolevulinate hydro-lyase (adding 5-aminolevulinate and cyclizing; porphobilinogen-forming) | 2 5-Aminolevulinate → 2 H2O + H+ + Porphobilinogen | cytosol | 4.2.1.24 | bin14_IDBA_re-assembly_contigs.fa_assembly.RAST.CDS.1063 and bin14_IDBA_re-assembly_contigs.fa_assembly.RAST.CDS.1063_mRNA | -
rxn00060_c0: porphobilinogen:(4-[2-carboxyethyl]-3-[carboxymethyl]pyrrol-2-yl)methyltransferase (hydrolysing) | H2O + 4 Porphobilinogen → 4 NH3 + Hydroxymethylbilane | cytosol | 2.5.1.61, 4.3.1.8 | bin14_IDBA_re-assembly_contigs.fa_assembly.RAST.CDS.1061 and bin14_IDBA_re-assembly_contigs.fa_assembly.RAST.CDS.1061_mRNA | -
rxn02264_c0: Hydroxymethylbilane hydro-lyase(cyclizing) | Hydroxymethylbilane ⇌ H2O + UroporphyrinogenIII | cytosol | 4.2.1.75 | bin14_IDBA_re-assembly_contigs.fa_assembly.RAST.CDS.662 and bin14_IDBA_re-assembly_contigs.fa_assembly.RAST.CDS.1062 and bin14_IDBA_re-assembly_contigs.fa_assembly.RAST.CDS.662_mRNA | -
rxn02288_c0: Uroporphyrinogen-III carboxy-lyase | 4 H+ + UroporphyrinogenIII → 4 CO2 + CoproporphyrinogenIII | cytosol | 4.1.1.37 | bin14_IDBA_re-assembly_contigs.fa_assembly.RAST.CDS.1863_mRNA and bin14_IDBA_re-assembly_contigs.fa_assembly.RAST.CDS.1065 and bin14_IDBA_re-assembly_contigs.fa_assembly.RAST.CDS.1863 and bin14_IDBA_re-assembly_contigs.fa_assembly.RAST.CDS.1065_mRNA | -
rxn04704_c0: coproporphyrinogen-III:S-adenosyl-L-methionine oxidoreductase(decarboxylating) | 2 S-Adenosyl-L-methionine + CoproporphyrinogenIII → 2 CO2 + 2 L-Methionine + ProtoporphyrinogenIX + 2 5'-Deoxyadenosine | cytosol | 1.3.99.22, 1.3.98.3 | - | -
rxn01629_c0: (S)-4-Amino-5-oxopentanoate 4,5-aminomutase | 5-Aminolevulinate ⇌ L-Glutamate1-semialdehyde | cytosol | 5.4.3.8 | bin14_IDBA_re-assembly_contigs.fa_assembly.RAST.CDS.1064_mRNA and bin14_IDBA_re-assembly_contigs.fa_assembly.RAST.CDS.1864 and bin14_IDBA_re-assembly_contigs.fa_assembly.RAST.CDS.1864_mRNA and bin14_IDBA_re-assembly_contigs.fa_assembly.RAST.CDS.1064 | -
rxn05029_c0: ATP:cobinamide Cobeta-adenosyltransferase | ATP + H+ + Cobinamide → Triphosphate + Adenosyl cobinamide | cytosol | 2.5.1.17 | bin14_IDBA_re-assembly_contigs.fa_assembly.RAST.CDS.1375_mRNA and bin14_IDBA_re-assembly_contigs.fa_assembly.RAST.CDS.1375 | -
rxn00224_c0: protoheme ferro-lyase (protoporphyrin-forming) | Protoporphyrin + Fe2+ ⇌ Heme + 2 H+ | cytosol | 4.99.1.1 | bin14_IDBA_re-assembly_contigs.fa_assembly.RAST.CDS.1192 and bin14_IDBA_re-assembly_contigs.fa_assembly.RAST.CDS.1192_mRNA | -
rxn02774_c0: S-Adenosyl-L-methionine:uroporphyrin-III C-methyltransferase | NAD + Precorrin 2 → Sirohydrochlorin + NADH + 2 H+ | cytosol | 1.3.1.76 | - | -
rxn02056_c0: S-Adenosyl-L-methionine:uroporphyrin-III C-methyltransferase | Sirohydrochlorin + Fe2+ → 2 H+ + Siroheme | cytosol | 4.99.1.4 | - | -
rxn02897_c0: Nicotinate-nucleotide:dimethylbenzimidazole phospho-D-ribosyltransferase | Nicotinate ribonucleotide + Dimethylbenzimidazole → H+ + Niacin + alpha-Ribazole 5'-phosphate | cytosol | 2.4.2.21 | - | -
rxn03150_c0: alpha-ribazole 5-phosphate phosphatase | alpha-Ribazole 5'-phosphate + H2O → alpha-Ribazole + Phosphate | cytosol | 3.1.3.73 | - | -